One subsystem of AGORA2 Campylobacter jejuni subsp jejuni 55037, a genome-scale metabolic model of Campylobacter jejuni subsp jejuni 55037, version 2.01: 6 reactions and 8 genes.

1. arabinose-5-phosphate isomerase, EC 5.3.1.13
   D-ribulose 5-phosphate(2-) ⇌ D-Arabinose 5-phosphate  (cytosol)
   Genes: CJE12_RS03480

2. 2-dehydro-3-deoxygluconokinase, EC 2.7.1.178, 2.7.1.45
   2-Dehydro-3-deoxy-D-gluconate + ATP → 2-Dehydro-3-deoxy-D-gluconate 6-phosphate + ADP + H+  (cytosol)
   Genes: CJE12_RS02020

3. D ribose aldose ketose isomerase
   D-ribose ⇌ D-ribulose  (cytosol)
   Genes: CJE12_RS07040

4. L-ribulose-5-phosphate 3-epimerase, EC 5.1.3.22, 5.-.-.-
   L-Ribulose 5-phosphate ⇌ L-Xylulose 5-phosphate  (cytosol)
   Genes: 889218.3.321_38.peg

5. UDPglucoseNAD+ oxidoreductase, EC 1.1.1.22
   H2O + 2 NAD+ + UDPglucose ⇌ 3 H+ + 2 NADH + UDP-D-glucuronate  (cytosol)
   Genes: CJE12_RS03505 or WP_002877402.1

6. xylose isomerase, EC 5.3.1.5
   aldehydo-D-xylose ⇌ D-xylulose  (cytosol)
   Genes: WP_002867077.1 or CJE12_RS04065

Subsystem: Pentose and glucuronate interconversions